Fatty acid elongation in Streptococcus equi subsp. equi
Subsystem of 148942.549 (emmamglass/PATHGENN), a genome-scale metabolic model of Streptococcus equi subsp. equi. It holds 9 reactions and 4 genes.
The model file names no subsystems; reactions are grouped by the subsystem or pathway that their identifiers have in BiGG, VMH, KEGG or MetaCyc, so a group may be only a fragment of its pathway.
Identifiers like dex:HWD60_13890 are KEGG genes, often of other species, which seem to stand in for this genome's matching genes.

reaction | equation | compartment | EC | gene rule | PMID
rxn34729_c: Enoyl-Coa Hydratase (C8:0) | (S)-Hydroxyoctanoyl-CoA ⇌ (2E)-Octenoyl-CoA + H2O | cytosol | 4.2.1.17, 4.2.1.74 | dex:HWD60_13890 | -
rxn34728_c: Enoyl-Coa Hydratase (C6:0) | (S)-Hydroxyhexanoyl-CoA ⇌ (2E)-Hexenoyl-CoA + H2O | cytosol | 4.2.1.-, 4.2.1.17, 4.2.1.74 | dex:HWD60_13890 | -
rxn34732_c: Enoyl-Coa Hydratase (C14:0) | (S)-3-Hydroxytetradecanoyl-CoA ⇌ (2E)-Tetradecenoyl-CoA + H2O | cytosol | 4.2.1.17, 4.2.1.74 | dex:HWD60_13890 | -
rxn34731_c: Enoyl-Coa Hydratase (C12:0) | (S)-3-Hydroxydodecanoyl-CoA ⇌ (2E)-Dodecenoyl-CoA + H2O | cytosol | 4.2.1.17, 4.2.1.74 | dex:HWD60_13890 | -
rxn34730_c: Enoyl-Coa Hydratase (C10:0) | (S)-Hydroxydecanoyl-CoA ⇌ (2E)-Decenoyl-CoA + H2O | cytosol | 4.2.1.17, 4.2.1.74 | dex:HWD60_13890 | -
rxn06216_c: (3S)-3-Hydroxyacyl-CoA hydro-lyase | (S)-3-Hydroxyacyl-CoA ⇌ trans-2-Enoyl-CoA + H2O | cytosol | 4.2.1.-, 4.2.1.134, 4.2.1.17 | dex:HWD60_13890 | -
rxn34733_c: Enoyl-Coa Hydratase (C16:0) | (S)-3-Hydroxyhexadecanoyl-CoA ⇌ (2E)-Hexadecenoyl-CoA + H2O | cytosol | 4.2.1.17, 4.2.1.74 | dex:HWD60_13890 | -
rxn20503_c: Palmitoyl-Coa Deacylase | Palmitoyl-CoA + H2O → Palmitate + CoA + H+ | cytosol | 3.1.2.2, 3.1.2.22 | cyb:CYB_0112 | -
rxn19980_c: Acetyl-Coa C-Acyltransferase, Putative / 3-Ketoacyl-Coa Thiolase, Putative | Butyryl-CoA + Acetyl-CoA ⇌ 3-Oxohexanoyl-CoA + CoA | cytosol | 2.3.1.16, 2.3.1.9 | seu:SEQ_1580 or seq:SZO_05190 | -

Genes: dex:HWD60_13890, cyb:CYB_0112, seu:SEQ_1580, seq:SZO_05190